# Biosynthesis of secondary metabolites - Salisediminibacterium beveridgei (part 2 of 3)
KEGG pathway bbev01110
Organism: Salisediminibacterium beveridgei (Prokaryotes > Bacteria > Bacilli > Salisediminibacterium)
Projected from a reference pathway through KEGG orthologs, so not all of it need apply to this organism.

## Ornithine-ammonia cycle (module M00978, partly present)
(4) L-Citrulline <=> N-(L-Arginino)succinate. ATP + L-Citrulline + L-Aspartate <=> AMP + Diphosphate + N-(L-Arginino)succinate (R01954, EC 6.3.4.5). Catalysed by argininosuccinate synthase: argG (BBEV_1622).
(5) N-(L-Arginino)succinate <=> L-Arginine. N-(L-Arginino)succinate <=> Fumarate + L-Arginine (R01086, EC 4.3.2.1). Catalysed by argininosuccinate lyase: argH (BBEV_1623).
(6) L-Arginine <=> CO2 + Ammonia. Reaction R13308. No gene is listed for this step.

## Phenylalanine biosynthesis, chorismate => phenylpyruvate => phenylalanine (module M00024, partly present)
(1) Chorismate <=> Prephenate (R01715, EC 5.4.99.5). Catalysed by chorismate mutase: aroH (BBEV_1446); chorismate mutase: BBEV_1104; 3-deoxy-7-phosphoheptulonate synthase / chorismate mutase: aroA-1.
(2) Prephenate <=> Phenylpyruvate. Prephenate <=> Phenylpyruvate + H2O + CO2 (R01373, EC 4.2.1.51). Catalysed by prephenate dehydratase: pheA (BBEV_1105).
(3) Phenylpyruvate <=> L-Phenylalanine. L-Phenylalanine + 2-Oxoglutarate <=> Phenylpyruvate + L-Glutamate (R00694, EC 2.6.1.1, 2.6.1.9). Catalysed by aspartate aminotransferase: aspB (BBEV_1477); histidinol-phosphate aminotransferase: hisC.

## Trehalose biosynthesis, D-glucose-1P => trehalose (module M00565, partly present)
(1) D-Glucose 1-phosphate <=> ADP-glucose. ATP + D-Glucose 1-phosphate <=> Diphosphate + ADP-glucose (R00948, EC 2.7.7.27). Catalysed by glucose-1-phosphate adenylyltransferase: glgD (BBEV_0753), glgC (BBEV_0754).
(2) ADP-glucose <=> Amylose. ADP-glucose + Amylose <=> ADP + Amylose (R02421, EC 2.4.1.21). Catalysed by starch synthase: glgA (BBEV_0752).
(3) Amylose <=> Starch (R02110, EC 2.4.1.18). Catalysed by 1,4-alpha-glucan branching enzyme: glgB (BBEV_0755).
(4) Starch <=> Maltodextrin. Reaction R11261. No gene is listed for this step.
(5) Maltodextrin <=> 1-alpha-D-[(1->4)-alpha-D-Glucosyl](n-1)-alpha-D-glucopyranoside. Reaction R01824. No gene is listed for this step.
(6) 1-alpha-D-[(1->4)-alpha-D-Glucosyl](n-1)-alpha-D-glucopyranoside <=> alpha,alpha-Trehalose. Reaction R11256. No gene is listed for this step.

## dTDP-L-Rha biosynthesis, Glc-1P => dTDP-L-Rha (module M00793, partly present)
(1) D-Glucose 1-phosphate <=> dTDP-glucose. dTTP + D-Glucose 1-phosphate <=> Diphosphate + dTDP-glucose (R02328, EC 2.7.7.24). Catalysed by glucose-1-phosphate thymidylyltransferase: rmlA (BBEV_0271).
(2) dTDP-glucose <=> dTDP-4-oxo-6-deoxy-D-glucose. dTDP-glucose <=> dTDP-4-oxo-6-deoxy-D-glucose + H2O (R06513, EC 4.2.1.46). Catalysed by dTDP-glucose 4,6-dehydratase: rfbB (BBEV_0272).
(3) dTDP-4-oxo-6-deoxy-D-glucose <=> dTDP-4-dehydro-beta-L-rhamnose. Reaction R06514. No gene is listed for this step.
(4) dTDP-4-dehydro-beta-L-rhamnose <=> dTDP-L-rhamnose. Reaction R02777. No gene is listed for this step.

## Further reactions
  trans,trans-Farnesyl diphosphate <=> Presqualene diphosphate. 2 trans,trans-Farnesyl diphosphate <=> Diphosphate + Presqualene diphosphate (R00702, EC 2.5.1.96). Catalysed by 4,4'-diapophytoene synthase: crtB (BBEV_1362).
  3-Oxo-OPC8-CoA <=> OPC6-CoA. OPC6-CoA + Acetyl-CoA <=> CoA + 3-Oxo-OPC8-CoA (R07891, EC 2.3.1.16). Catalysed by acetyl-CoA acyltransferase: fadA (BBEV_0608).
  3-Oxo-OPC6-CoA <=> OPC4-CoA. OPC4-CoA + Acetyl-CoA <=> CoA + 3-Oxo-OPC6-CoA (R07895, EC 2.3.1.16). Catalysed by acetyl-CoA acyltransferase: fadA.
  3-Oxo-OPC4-CoA <=> (+)-7-Isojasmonic acid CoA. (+)-7-Isojasmonic acid CoA + Acetyl-CoA <=> CoA + 3-Oxo-OPC4-CoA (R07899, EC 2.3.1.16). Catalysed by acetyl-CoA acyltransferase: fadA.
  Acetyl-CoA <=> Acetoacetyl-CoA. 2 Acetyl-CoA <=> CoA + Acetoacetyl-CoA (R00238, EC 2.3.1.16, 2.3.1.9). Catalysed by acetyl-CoA C-acetyltransferase: mmgA (BBEV_0150); acetyl-CoA acyltransferase: fadA.
  trans-Anhydromevalonate 5-phosphate <=> Isopentenyl phosphate. trans-Anhydromevalonate 5-phosphate <=> Isopentenyl phosphate + CO2 (R12895, EC 4.1.1.126). Catalysed by flavin prenyltransferase: pad1 (BBEV_2928).
  2-Phosphoglycolate <=> Glycolate. 2-Phosphoglycolate + H2O <=> Glycolate + Orthophosphate (R01334, EC 3.1.3.18). Catalysed by phosphoglycolate phosphatase: BBEV_0727, gph (BBEV_2144).
  Glycolate + Oxygen <=> Glyoxylate + Hydrogen peroxide (R00475, EC 1.1.3.15). Catalysed by glycolate dehydrogenase FAD-linked subunit: glcD-1 (BBEV_1183); glycolate dehydrogenase iron-sulfur subunit: glcF (BBEV_1184).
  Glycine <=> L-Serine. 5,10-Methylenetetrahydrofolate + Glycine + H2O <=> Tetrahydrofolate + L-Serine (R00945, EC 2.1.2.1). Catalysed by glycine hydroxymethyltransferase: glyA (BBEV_0177).
  Hydroxypyruvate <=> D-Glycerate. D-Glycerate + NAD+ <=> Hydroxypyruvate + NADH + H+ (R01388, EC 1.1.1.26, 1.1.1.81). Catalysed by glyoxylate reductase: gyaR (BBEV_0638); glyoxylate/hydroxypyruvate reductase: BBEV_2441.
  Hydroxypyruvate <=> D-Glycerate. D-Glycerate + NADP+ <=> Hydroxypyruvate + NADPH + H+ (R01392, EC 1.1.1.79, 1.1.1.81). Catalysed by glyoxylate/hydroxypyruvate reductase: BBEV_2441.
  Glycine <=> Ammonia. Glycine + Tetrahydrofolate + NAD+ <=> 5,10-Methylenetetrahydrofolate + Ammonia + CO2 + NADH + H+ (R01221, EC 1.4.1.27). Catalysed by glycine cleavage system P protein (glycine dehydrogenase) subunit 1: gcvPA (BBEV_1289); glycine cleavage system P protein (glycine dehydrogenase) subunit 2: gcvPB (BBEV_1290); dihydrolipoyl dehydrogenase: bfmBC (BBEV_1320), pdhD (BBEV_1960); glycine cleavage system T protein (aminomethyltransferase): gcvT (BBEV_1288); glycine cleavage system H protein: gcvH (BBEV_0611).
  1,4-Dihydroxy-2-naphthoate + all-trans-Polyprenyl diphosphate <=> Demethylmenaquinol. all-trans-Polyprenyl diphosphate + 1,4-Dihydroxy-2-naphthoate <=> Demethylmenaquinol + Diphosphate + CO2 (R10757, EC 2.5.1.74). Catalysed by 1,4-dihydroxy-2-naphthoate polyprenyltransferase: menA (BBEV_0851).
  Demethylmenaquinol <=> Menaquinol. Demethylmenaquinol + S-Adenosyl-L-methionine <=> Menaquinol + S-Adenosyl-L-homocysteine (R09736, EC 2.1.1.163). Catalysed by demethylmenaquinone methyltransferase / 2-methoxy-6-polyprenyl-1,4-benzoquinol methylase: ubiE-1 (BBEV_1438).
  4-Hydroxybenzoate + all-trans-Polyprenyl diphosphate <=> 4-Hydroxy-3-polyprenylbenzoate. all-trans-Polyprenyl diphosphate + 4-Hydroxybenzoate <=> 4-Hydroxy-3-polyprenylbenzoate + Diphosphate (R05000, EC 2.5.1.39). Catalysed by 4-hydroxybenzoate polyprenyltransferase: ubiA (BBEV_1439).
  4-Hydroxy-3-polyprenylbenzoate <=> 2-Polyprenylphenol. 2-Polyprenylphenol + CO2 <=> 4-Hydroxy-3-polyprenylbenzoate (R04985, EC 4.1.1.98). Catalysed by 4-hydroxy-3-polyprenylbenzoate decarboxylase: BBEV_2977; flavin prenyltransferase: pad1.
  2-Methoxy-6-all-trans-polyprenyl-1,4-benzoquinol <=> 5-Methoxy-2-methyl-3-(all-trans-polyprenyl)benzene-1,4-diol. S-Adenosyl-L-methionine + 2-Methoxy-6-all-trans-polyprenyl-1,4-benzoquinol <=> S-Adenosyl-L-homocysteine + 5-Methoxy-2-methyl-3-(all-trans-polyprenyl)benzene-1,4-diol (R09737, EC 2.1.1.201). Catalysed by demethylmenaquinone methyltransferase / 2-methoxy-6-polyprenyl-1,4-benzoquinol methylase: ubiE-1.
  D-Fructose 6-phosphate <=> D-Mannose 6-phosphate. D-Mannose 6-phosphate <=> D-Fructose 6-phosphate (R00772, EC 5.3.1.8). Catalysed by mannose-6-phosphate isomerase: manA (BBEV_0474).
  D-Mannose 1-phosphate <=> GDP-mannose. GTP + D-Mannose 1-phosphate <=> Diphosphate + GDP-mannose (R00885, EC 2.7.7.13). Catalysed by mannose-1-phosphate guanylyltransferase: xanB (BBEV_0262).
  Anthraniloyl-CoA <=> 2-Methylquinolin-4-ol. Anthraniloyl-CoA + 2 Malonyl-CoA <=> 2-Methylquinolin-4-ol + 3 CO2 + 3 CoA (R12049, EC 2.3.1.-). Catalysed by acyl carrier protein: acpP (BBEV_1859).
  Indoleglycerol phosphate <=> Indole. Indoleglycerol phosphate <=> Indole + D-Glyceraldehyde 3-phosphate (R02340, EC 4.2.1.20). Catalysed by tryptophan synthase alpha chain: trpA-1, trpA-2; tryptophan synthase beta chain: trpB-1, trpB-2.
  L-Methionine <=> S-Adenosyl-L-methionine. Orthophosphate + Diphosphate + S-Adenosyl-L-methionine <=> ATP + L-Methionine + H2O (R00177, EC 2.5.1.6). Catalysed by S-adenosylmethionine synthetase: metK (BBEV_0729).
  L-Serine <=> O-Acetyl-L-serine. L-Serine + Acetyl-CoA <=> O-Acetyl-L-serine + CoA (R00586, EC 2.3.1.30). Catalysed by serine O-acetyltransferase: cysE (BBEV_3270).
  Fe-coproporphyrin III <=> Heme. Fe-coproporphyrin III + 2 S-Adenosyl-L-methionine <=> Heme + 2 CO2 + 2 5'-Deoxyadenosine + 2 L-Methionine (R12002, EC 1.3.98.6). Catalysed by AdoMet-dependent heme synthase: pqqE-1 (BBEV_0800), pqqE-2 (BBEV_2001).
  Fe-coproporphyrin III <=> Heme. Fe-coproporphyrin III + 2 Hydrogen peroxide <=> Heme + 2 CO2 + 4 H2O (R11522, EC 1.3.98.5). Catalysed by hydrogen peroxide-dependent heme synthase: BBEV_0110.
  L-Arogenate <=> L-Phenylalanine. L-Arogenate <=> L-Phenylalanine + H2O + CO2 (R00691, EC 4.2.1.51). Catalysed by prephenate dehydratase: pheA.
  Presqualene diphosphate <=> 4,4'-Diapophytoene. Presqualene diphosphate <=> 4,4'-Diapophytoene + Diphosphate (R09793, EC 2.5.1.96). Catalysed by 4,4'-diapophytoene synthase: crtB.
  4,4'-Diapophytoene <=> 4,4'-Diaponeurosporene. 4,4'-Diapophytoene + 3 FAD <=> 4,4'-Diaponeurosporene + 3 FADH2 (R07653, EC 1.3.8.2). Catalysed by 4,4'-diapophytoene desaturase: carC (BBEV_1360).
  trans,trans-Farnesyl diphosphate <=> di-trans,poly-cis-Undecaprenyl diphosphate. trans,trans-Farnesyl diphosphate + 8 Isopentenyl diphosphate <=> di-trans,poly-cis-Undecaprenyl diphosphate + 8 Diphosphate (R06447, EC 2.5.1.31). Catalysed by undecaprenyl diphosphate synthase: uppS (BBEV_1792).
  trans,trans-Farnesyl diphosphate <=> all-trans-Heptaprenyl diphosphate. trans,trans-Farnesyl diphosphate + 4 Isopentenyl diphosphate <=> all-trans-Heptaprenyl diphosphate + 4 Diphosphate (R09247, EC 2.5.1.30). Catalysed by heptaprenyl diphosphate synthase component 2: hepT (BBEV_1441).
  Acyl-carrier protein + Malonyl-CoA <=> Malonyl-[acyl-carrier protein]. Malonyl-CoA + Acyl-carrier protein <=> CoA + Malonyl-[acyl-carrier protein] (R01626, EC 2.3.1.39). Catalysed by [acyl-carrier-protein] S-malonyltransferase: fabD (BBEV_1861).
  Acetyl-CoA <=> Malonyl-CoA. ATP + Acetyl-CoA + HCO3- <=> ADP + Orthophosphate + Malonyl-CoA (R00742, EC 6.4.1.2). Catalysed by acetyl-CoA carboxylase, biotin carboxylase subunit: accC (BBEV_1302); acetyl-CoA carboxylase carboxyl transferase subunit alpha: accA (BBEV_0885); acetyl-CoA carboxylase carboxyl transferase subunit beta: accD (BBEV_0884); acetyl-CoA carboxylase biotin carboxyl carrier protein: accB (BBEV_1301).
  Acetaldehyde <=> Acetate. Acetaldehyde + NAD+ + H2O <=> Acetate + NADH + H+ (R00710, EC 1.2.1.3). Catalysed by aldehyde dehydrogenase (NAD+): BBEV_2357.
  Acetate <=> Acetyl-CoA. ATP + Acetate + CoA <=> AMP + Diphosphate + Acetyl-CoA (R00235, EC 6.2.1.1). Catalysed by acetyl-CoA synthetase: acsA (BBEV_1518).
  Propanoyl-CoA + Acetyl-CoA <=> 2-Methylacetoacetyl-CoA. Propanoyl-CoA + Acetyl-CoA <=> CoA + 2-Methylacetoacetyl-CoA (R00927, EC 2.3.1.16). Catalysed by acetyl-CoA acyltransferase: fadA.
  Malonyl-CoA <=> Dodecanoyl-[acyl-carrier protein]. Malonyl-CoA + Acetyl-CoA <=> Dodecanoyl-[acyl-carrier protein] (R11671). Catalysed by 3-oxoacyl-[acyl-carrier protein] reductase: fabG-1 (BBEV_0427), ytkK (BBEV_0873), BBEV_1766, fabG-2 (BBEV_1860), fabG-3 (BBEV_2157), fabG-5 (BBEV_2305), fabG-6 (BBEV_2387), BBEV_2396, fabG-8 (BBEV_2962); enoyl-[acyl-carrier protein] reductase I: fabI (BBEV_2008); [acyl-carrier-protein] S-malonyltransferase: fabD.
  L-Aspartate <=> Oxaloacetate. L-Aspartate + 2-Oxoglutarate <=> Oxaloacetate + L-Glutamate (R00355, EC 2.6.1.1). Catalysed by aspartate aminotransferase: aspB.
  Oxaloacetate <=> Phosphoenolpyruvate. ATP + Oxaloacetate <=> ADP + Phosphoenolpyruvate + CO2 (R00341, EC 4.1.1.49). Catalysed by phosphoenolpyruvate carboxykinase (ATP): pckA (BBEV_0728).
  Phosphoenolpyruvate + Glycerone <=> Pyruvate + Glycerone phosphate (R01012, EC 2.7.1.121). Catalysed by phosphoenolpyruvate---glycerone phosphotransferase subunit DhaK: dhaK (BBEV_0421).
  Glycerone phosphate <=> sn-Glycerol 1-phosphate. sn-Glycerol 1-phosphate + NAD+ <=> Glycerone phosphate + NADH + H+ (R05679, EC 1.1.1.261). Catalysed by glycerol-1-phosphate dehydrogenase [NAD(P)+]: egsA-1 (BBEV_1649), egsA-2 (BBEV_2998).
  sn-Glycerol 1-phosphate <=> Heptaprenylglyceryl phosphate. sn-Glycerol 1-phosphate + all-trans-Heptaprenyl diphosphate <=> Heptaprenylglyceryl phosphate + Diphosphate (R12699, EC 2.5.1.-). Catalysed by heptaprenylglyceryl phosphate synthase: pcrB (BBEV_2586).
  Heptaprenylglycerol <=> Diacetylheptaprenylglycerol. Heptaprenylglycerol + 2 Acetyl-CoA <=> Diacetylheptaprenylglycerol + 2 CoA (R12701, EC 2.3.1.-). Catalysed by heptaprenylglycerol acetyltransferase: yvoF (BBEV_0568).
  Glycerone phosphate <=> sn-Glycerol 1-phosphate. sn-Glycerol 1-phosphate + NADP+ <=> Glycerone phosphate + NADPH + H+ (R05680, EC 1.1.1.261). Catalysed by glycerol-1-phosphate dehydrogenase [NAD(P)+]: egsA-1, egsA-2.
  Pyruvate <=> Phosphoenolpyruvate. ATP + Pyruvate <=> ADP + Phosphoenolpyruvate (R00200, EC 2.7.1.40). Catalysed by pyruvate kinase: pyk (BBEV_0887).
  Pyruvate <=> Acetyl-CoA. Pyruvate + CoA + NAD+ <=> Acetyl-CoA + CO2 + NADH + H+ (R00209, EC 1.2.1.104). Catalysed by pyruvate dehydrogenase E1 component subunit alpha: pdhA (BBEV_1963); pyruvate dehydrogenase E1 component subunit beta: pdhB (BBEV_1962); dihydrolipoyl dehydrogenase: bfmBC, pdhD; pyruvate dehydrogenase E2 component (dihydrolipoyllysine-residue acetyltransferase): pdhC (BBEV_1961), acoC (BBEV_2736).
  Pyruvate <=> Acetyl-CoA. 2 Reduced ferredoxin + Acetyl-CoA + CO2 + 2 H+ <=> 2 Oxidized ferredoxin + Pyruvate + CoA (R01196, EC 1.2.7.1, 1.2.7.11). Catalysed by pyruvate ferredoxin oxidoreductase alpha subunit: porA (BBEV_1685); pyruvate ferredoxin oxidoreductase gamma subunit: porC (BBEV_1684); 2-oxoglutarate/2-oxoacid ferredoxin oxidoreductase subunit alpha: BBEV_1414, korA-1 (BBEV_1755), korA-2 (BBEV_2425); 2-oxoglutarate/2-oxoacid ferredoxin oxidoreductase subunit beta: BBEV_1415, korB-1 (BBEV_1754), korB-2 (BBEV_2424).
  4-Coumarate <=> 4-Hydroxystyrene. 4-Coumarate <=> 4-Hydroxystyrene + CO2 (R02952, EC 4.1.1.102). Catalysed by flavin prenyltransferase: pad1.
  Sinapyl alcohol <=> Syringyl lignin (R03919, EC 1.11.1.21). Catalysed by catalase-peroxidase: katG (BBEV_2945).
  Dopamine <=> 3,4-Dihydroxyphenylacetaldehyde. Dopamine + H2O + Oxygen <=> 3,4-Dihydroxyphenylacetaldehyde + Ammonia + Hydrogen peroxide (R04300, EC 1.4.3.4). Catalysed by monoamine oxidase: aofH (BBEV_2760).
  L-Tyrosine <=> 3-(4-Hydroxyphenyl)pyruvate. L-Tyrosine + 2-Oxoglutarate <=> 3-(4-Hydroxyphenyl)pyruvate + L-Glutamate (R00734, EC 2.6.1.1, 2.6.1.9). Catalysed by aspartate aminotransferase: aspB; histidinol-phosphate aminotransferase: hisC.
  Coniferyl alcohol <=> Guaiacyl lignin (R02596, EC 1.11.1.21). Catalysed by catalase-peroxidase: katG.
  4-Coumaryl alcohol <=> p-Hydroxyphenyl lignin (R04007, EC 1.11.1.21). Catalysed by catalase-peroxidase: katG.
  Dimethylallyl diphosphate <=> tRNA containing 6-isopentenyladenosine. Dimethylallyl diphosphate + tRNA adenine <=> Diphosphate + tRNA containing 6-isopentenyladenosine (R01122, EC 2.5.1.75). Catalysed by tRNA dimethylallyltransferase: miaA (BBEV_1746).
  Dimethylallyl diphosphate <=> 1-Hydroxy-2-methyl-2-butenyl 4-diphosphate. Dimethylallyl diphosphate + 2 Oxidized ferredoxin + H2O <=> 1-Hydroxy-2-methyl-2-butenyl 4-diphosphate + 2 Reduced ferredoxin + 2 H+ (R08210, EC 1.17.7.4). Catalysed by 4-hydroxy-3-methylbut-2-en-1-yl diphosphate reductase: ispH.
  Chorismate <=> 3-[(1-Carboxyvinyl)oxy]benzoate. Chorismate <=> 3-[(1-Carboxyvinyl)oxy]benzoate + H2O (R10666, EC 4.2.1.151). Catalysed by chorismate dehydratase: BBEV_1440.
  3-[(1-Carboxyvinyl)oxy]benzoate <=> 6-Amino-6-deoxyfutalosine. S-Adenosyl-L-methionine + 3-[(1-Carboxyvinyl)oxy]benzoate + H2O <=> 6-Amino-6-deoxyfutalosine + L-Methionine + HCO3- (R10667, EC 2.5.1.120). Catalysed by aminodeoxyfutalosine synthase: BBEV_0644.
  Dehypoxanthine futalosine <=> Cyclic dehypoxanthine futalosine. Dehypoxanthine futalosine + S-Adenosyl-L-methionine <=> Cyclic dehypoxanthine futalosine + 5'-Deoxyadenosine + L-Methionine (R08588, EC 1.21.98.1). Catalysed by cyclic dehypoxanthinyl futalosine synthase: BBEV_0904.
  Cyclic dehypoxanthine futalosine <=> 1,4-Dihydroxy-6-naphthoate. Cyclic dehypoxanthine futalosine <=> 1,4-Dihydroxy-6-naphthoate + Glycerone (R08589, EC 4.1.99.29). Catalysed by 5,8-dihydroxy-2-naphthoate synthase: BBEV_2866.
  Menaquinone <=> Menaquinol. Menaquinone + H+ + NADH <=> Menaquinol + NAD+ (R02964, EC 1.6.5.2). Catalysed by NAD(P)H dehydrogenase (quinone): BBEV_2079; NAD(P)H dehydrogenase (quinone): wrbA (BBEV_2898).
  Futalosine <=> Dehypoxanthine futalosine. Futalosine + H2O <=> Dehypoxanthine futalosine + Hypoxanthine (R08587, EC 3.2.2.26). Catalysed by futalosine hydrolase: BBEV_2867.
  Phylloquinol <=> Phylloquinone. Phylloquinone + NADH + H+ <=> Phylloquinol + NAD+ (R03816, EC 1.6.5.2). Catalysed by NAD(P)H dehydrogenase (quinone): BBEV_2079; NAD(P)H dehydrogenase (quinone): wrbA.
  L-Valine <=> 3-Methyl-2-oxobutanoic acid. L-Valine + H2O + NAD+ <=> 3-Methyl-2-oxobutanoic acid + Ammonia + NADH + H+ (R01434, EC 1.4.1.9). Catalysed by leucine dehydrogenase: ldh (BBEV_1318).
  L-Isoleucine <=> (S)-3-Methyl-2-oxopentanoic acid. L-Isoleucine + NAD+ + H2O <=> (S)-3-Methyl-2-oxopentanoic acid + Ammonia + NADH + H+ (R02196, EC 1.4.1.9). Catalysed by leucine dehydrogenase: ldh.
  2-Oxoglutarate <=> Succinyl-CoA. 2 Reduced ferredoxin + Succinyl-CoA + CO2 + 2 H+ <=> 2 Oxidized ferredoxin + 2-Oxoglutarate + CoA (R01197, EC 1.2.7.11, 1.2.7.3). Catalysed by 2-oxoglutarate/2-oxoacid ferredoxin oxidoreductase subunit alpha: BBEV_1414, korA-1, korA-2; 2-oxoglutarate/2-oxoacid ferredoxin oxidoreductase subunit beta: BBEV_1415, korB-1, korB-2; 2-oxoglutarate ferredoxin oxidoreductase subunit delta: BBEV_1413; 2-oxoglutarate ferredoxin oxidoreductase subunit gamma: BBEV_1416.
  2-Oxoglutarate <=> Succinyl-CoA. 2-Oxoglutarate + CoA + NAD+ <=> Succinyl-CoA + CO2 + NADH + H+ (R08549, EC 1.2.1.105). Catalysed by 2-oxoglutarate dehydrogenase E1 component: odhA (BBEV_1528); dihydrolipoyl dehydrogenase: bfmBC, pdhD; 2-oxoglutarate dehydrogenase E2 component (dihydrolipoamide succinyltransferase): odhB (BBEV_1529).
  L-Glutamate <=> 2-Oxoglutarate. 2 L-Glutamate + NADP+ <=> L-Glutamine + 2-Oxoglutarate + NADPH + H+ (R00114, EC 1.4.1.13). Catalysed by glutamate synthase (NADPH) large chain: gltA (BBEV_1996), gltS (BBEV_2292); glutamate synthase (NADPH) small chain: gltD-1 (BBEV_0058), gltD-2 (BBEV_1995).
  L-Glutamate <=> L-Glutamyl 5-phosphate. ATP + L-Glutamate <=> ADP + L-Glutamyl 5-phosphate (R00239, EC 2.7.2.11). Catalysed by glutamate 5-kinase: proB (BBEV_1639).
  L-Glutamate <=> N-Acetyl-L-glutamate. Acetyl-CoA + L-Glutamate <=> CoA + N-Acetyl-L-glutamate (R00259, EC 2.3.1.1). Catalysed by glutamate N-acetyltransferase / amino-acid N-acetyltransferase: argJ (BBEV_1616).
  N-Acetyl-L-glutamate <=> N-Acetyl-L-glutamate 5-phosphate. ATP + N-Acetyl-L-glutamate <=> ADP + N-Acetyl-L-glutamate 5-phosphate (R02649, EC 2.7.2.8). Catalysed by acetylglutamate kinase: argB (BBEV_1617).
  L-Glutamate + L-Aspartate 4-semialdehyde <=> 2-Oxoglutarate + L-2,4-Diaminobutanoate (R06977, EC 2.6.1.76). Catalysed by diaminobutyrate-2-oxoglutarate transaminase: ectB (BBEV_1634).
  Uroporphyrinogen I <=> Coproporphyrinogen I. Uroporphyrinogen I <=> Coproporphyrinogen I + 4 CO2 (R04972, EC 4.1.1.37). Catalysed by uroporphyrinogen decarboxylase: hemE.
  Coproporphyrinogen III <=> Coproporphyrin III. Coproporphyrinogen III + 3 Oxygen <=> Coproporphyrin III + 3 Hydrogen peroxide (R04178, EC 1.3.3.15). Catalysed by protoporphyrinogen/coproporphyrinogen III oxidase: hemY.
  Heme <=> Heme O. Heme + H2O + trans,trans-Farnesyl diphosphate <=> Heme O + Diphosphate (R07411, EC 2.5.1.141). Catalysed by heme o synthase: ctaB (BBEV_1941).
  Heme O <=> Heme A. Heme O + H2O + 2 Acceptor <=> Heme A + 2 Reduced acceptor (R07412, EC 1.17.99.9). Catalysed by heme a synthase: ctaA (BBEV_1942).
  Heme <=> 5-Oxo-delta-bilirubin. Heme + 5 Reduced acceptor + 4 Oxygen <=> 5-Oxo-delta-bilirubin + Fe2+ + Formaldehyde + 5 Acceptor + 4 H2O (R10468, EC 1.14.99.48). Catalysed by heme oxygenase (staphylobilin-producing): BBEV_2100.
  3-Phospho-D-glycerate <=> 3-Phospho-D-glyceroyl phosphate. ATP + 3-Phospho-D-glycerate <=> ADP + 3-Phospho-D-glyceroyl phosphate (R01512, EC 2.7.2.3). Catalysed by phosphoglycerate kinase: pgk (BBEV_0588).
  3-Phospho-D-glycerate <=> 3-Phosphonooxypyruvate. 3-Phospho-D-glycerate + NAD+ <=> 3-Phosphonooxypyruvate + NADH + H+ (R01513, EC 1.1.1.95). Catalysed by D-3-phosphoglycerate dehydrogenase / 2-oxoglutarate reductase: serA-1 (BBEV_1405).
  L-Serine <=> Pyruvate. L-Serine <=> Pyruvate + Ammonia (R00220, EC 4.3.1.17, 4.3.1.19). Catalysed by L-serine dehydratase: sdaAA (BBEV_1865), sdaAB (BBEV_1866); threonine dehydratase: ilvA (BBEV_1651).
  L-Serine <=> O-Phospho-L-serine. O-Phospho-L-serine + H2O <=> L-Serine + Orthophosphate (R00582, EC 3.1.3.3). Catalysed by phosphoserine phosphatase: ysaA (BBEV_0709).
  O-Phospho-L-serine <=> 3-Phosphonooxypyruvate. O-Phospho-L-serine + 2-Oxoglutarate <=> 3-Phosphonooxypyruvate + L-Glutamate (R04173, EC 2.6.1.52). Catalysed by phosphoserine aminotransferase: serC (BBEV_1090).
  L-Cystathionine <=> L-Homocysteine. L-Cystathionine + H2O <=> L-Homocysteine + Ammonia + Pyruvate (R01286, EC 4.4.1.13). Catalysed by cysteine-S-conjugate beta-lyase: metC (BBEV_2859); cysteine-S-conjugate beta-lyase: patB (BBEV_2884).
  L-Homocysteine <=> L-Methionine. 5-Methyltetrahydrofolate + L-Homocysteine <=> Tetrahydrofolate + L-Methionine (R00946, EC 2.1.1.13). Catalysed by 5-methyltetrahydrofolate--homocysteine methyltransferase: metH (BBEV_2856), yitJ (BBEV_2858); methionine synthase / methylenetetrahydrofolate reductase (NADH): yitJ-2 (BBEV_2857).
  2-(2'-Methylthio)ethylmalic acid <=> 3-(2'-Methylthio)ethylmalic acid (R08620, EC 4.2.1.170). Catalysed by 3-isopropylmalate/(R)-2-methylmalate dehydratase large subunit: leuC-2.
  2-Oxo-5-methylthiopentanoic acid <=> Homomethionine. 2-Oxo-5-methylthiopentanoic acid + L-Amino acid <=> Homomethionine + 2-Oxo acid (R08622, EC 2.6.1.-). Catalysed by branched-chain amino acid aminotransferase: ilvE, ilvK.
  L-Homocysteine <=> L-Methionine. Betaine + L-Homocysteine <=> N,N-Dimethylglycine + L-Methionine (R02821, EC 2.1.1.5). Catalysed by betaine-homocysteine S-methyltransferase: yitJ-1 (BBEV_2151).
  D-Glycerate <=> 2-Phospho-D-glycerate. D-Glycerate + ATP <=> 2-Phospho-D-glycerate + ADP (R08572, EC 2.7.1.165). Catalysed by glycerate 2-kinase: glxK (BBEV_2382).
  2-Phospho-D-glycerate <=> Phosphoenolpyruvate. 2-Phospho-D-glycerate <=> Phosphoenolpyruvate + H2O (R00658, EC 4.2.1.11). Catalysed by enolase 1/2/3: eno (BBEV_0591).
  2-Phospho-D-glycerate <=> 3-Phospho-D-glycerate (R01518, EC 5.4.2.12). Catalysed by 2,3-bisphosphoglycerate-independent phosphoglycerate mutase: gpmI (BBEV_0590).
  Ammonia <=> L-Glutamine. L-Glutamine + H2O <=> L-Glutamate + Ammonia (R00256, EC 3.5.1.2, 6.3.5.5). Catalysed by carbamoyl-phosphate synthase large subunit: carB-2, pyrAB; carbamoyl-phosphate synthase small subunit: carA, pyrAA; phosphoribosylformylglycinamidine synthase subunit PurQ / glutaminase: purQ (BBEV_2626).
  L-Proline <=> (S)-1-Pyrroline-5-carboxylate. L-Proline + NAD+ <=> (S)-1-Pyrroline-5-carboxylate + NADH + H+ (R01248, EC 1.5.1.2). Catalysed by pyrroline-5-carboxylate reductase: proI-1 (BBEV_0740), proI-2 (BBEV_1352).
  L-Proline <=> (S)-1-Pyrroline-5-carboxylate. L-Proline + NADP+ <=> (S)-1-Pyrroline-5-carboxylate + NADPH + H+ (R01251, EC 1.5.1.2). Catalysed by pyrroline-5-carboxylate reductase: proI-1, proI-2.
  L-Proline <=> (S)-1-Pyrroline-5-carboxylate. L-Proline + Quinone <=> (S)-1-Pyrroline-5-carboxylate + Hydroquinone (R01253, EC 1.5.5.2). Catalysed by proline dehydrogenase: putA (BBEV_2821).
  ATP + Glycerol <=> ADP + sn-Glycerol 3-phosphate (R00847, EC 2.7.1.30). Catalysed by glycerol kinase: glpK (BBEV_1036).
  Links D-Glyceraldehyde and D-Glycerate. D-Glyceraldehyde + NAD+ + H2O <=> D-Glycerate + NADH + H+ (R01752, EC 1.2.1.3). Catalysed by aldehyde dehydrogenase (NAD+): BBEV_2357.
  CDP-diacylglycerol <=> Phosphatidylserine. CDP-diacylglycerol + L-Serine <=> CMP + Phosphatidylserine (R01800, EC 2.7.8.8). Catalysed by CDP-diacylglycerol---serine O-phosphatidyltransferase: pssA (BBEV_1180).
  Phosphatidylserine <=> Phosphatidylethanolamine. Phosphatidylserine <=> Phosphatidylethanolamine + CO2 (R02055, EC 4.1.1.65). Catalysed by phosphatidylserine decarboxylase: psd (BBEV_1181).
